One subsystem of Path2Models BMID000000140836, a genome-scale metabolic model of Kluyveromyces lactis (strain ATCC 8585 / CBS 2359 / DSM 70799 / NBRC 1267 / NRRL Y-1140 / WM37): 2 reactions and 3 genes.
The model assigns no subsystems; reactions are grouped by the KEGG pathway of their KEGG reaction, so a group may be only a fragment of its pathway. Arrows are two-way because the pipeline did not curate directions.

reaction | equation | compartment | EC | gene rule | PMID
pyruvate:pyruvate acetaldehydetransferase (decarboxylating) | H(+) + 2 pyruvate <-> CO(2) + 2-acetyllactate | intracellular | 2.2.1.6, 4.1.3.18 | KLLA0B12584g or KLLA0F12364g | -
(2R,3S)-3-methylmalate:NAD+ oxidoreductase | NADH(2-) + CO(2) + 2-oxobutanoate <-> D-erythro-3-methylmalate(2-) + NAD(+) | intracellular | 1.1.1.85, 1.1.1.n5 | KLLA0D04906g | -

Genes: KLLA0D04906g, KLLA0B12584g, KLLA0F12364g

Subsystem: C5-Branched dibasic acid metabolism